TBhypometabat3838Balanced (celawson87/reverseEcology): Beta-Glucoside Metabolism|Fructooligosaccharides(FOS) and Raffinose Utilization|Sugar utilization in Thermotogales|Sucrose Metabolism
Organism: an organism or community that the file does not name
3 reactions and 1 gene.

- H2O + CELB → 2 D-Glucose in the cytoplasm. 1,4-beta-D-Glucan glucohydrolase (EC 3.2.1.74, 3.2.1.21), encoded by kb|g.250090.CDS.68.
- H2O + alpha-Methyl-D-glucoside ⇌ D-Glucose + Methanol in the cytoplasm. beta-glucosidase (methyl-alpha-D-glucoside) (EC 3.2.1.21), encoded by kb|g.250090.CDS.68.
- H2O + beta-Methylglucoside ⇌ D-Glucose + Methanol in the cytoplasm. beta-glucosidase (EC 3.2.1.21), encoded by kb|g.250090.CDS.68.